Lactobacillus pentosus MP-10 (Tjmoutinho/Lactobacillus): Primary bile acid biosynthesis
Organism: Lactiplantibacillus pentosus
6 reactions and 5 genes.
The model file names no subsystems; reactions are grouped by the subsystem or pathway that their identifiers have in BiGG, VMH, KEGG or MetaCyc, so a group may be only a fragment of its pathway.

1. chenodeoxycholoyltaurine amidohydrolase (rxn02796_c), EC 3.5.1.24, 3.5.1.74
   H2O + Taurochenodeoxycholate <=> Taurine + Chenodiol  (cytosol)
   Genes: 1028490_._4_._peg_._2157

2. Taurocholate amidohydrolase (rxn02015_c), EC 3.5.1.24
   H2O + Taurocholate <=> Taurine + Cholate  (cytosol)
   Genes: 1028490_._4_._peg_._2157

3. Glycocholate amidohydrolase (rxn04068_c), EC 3.5.1.24
   H2O + Glycocholate <=> Glycine + Cholate  (cytosol)
   Genes: 1028490_._4_._peg_._2157

4. Glycochenodeoxycholate amidohydrolase (rxn02795_c), EC 3.5.1.24
   H2O + Glycochenodeoxycholate <=> Glycine + Chenodiol  (cytosol)
   Genes: 1028490_._4_._peg_._2157

5. 3alpha,7alpha,12alpha-trihydroxy-5beta-cholanoyl-CoA:propanoyl-CoA C-acyltransferase (rxn02639_c), EC 2.3.1.176
   Propionyl-CoA + Choloyl-CoA <=> CoA + 3alpha,7alpha,12alpha-Trihydroxy-5beta-24-oxocholestanoyl-CoA  (cytosol)
   Genes: 1028490_._4_._peg_._2120 or 1028490_._4_._peg_._2848 or 1028490_._4_._peg_._2947 or 1028490_._4_._peg_._614

6. Propanoyl-CoA:acetyl-CoA C-acyltransferase (rxn14138_c), EC 2.3.1.176
   Propionyl-CoA + Chenodeoxycholoyl-CoA <=> CoA + 3alpha,7alpha-Dihydroxy-5beta-24-oxocholestanoyl-CoA  (cytosol)
   Genes: 1028490_._4_._peg_._2120 or 1028490_._4_._peg_._2848 or 1028490_._4_._peg_._2947 or 1028490_._4_._peg_._614